One subsystem of Gut microbiome atlas model msp_0175, a genome-scale metabolic model of Lachnospiraceae bacterium TF01-11 / [Clostridium] sp. CAG:122 (metagenomic species pangenome msp_0175): 5 reactions.
The model file names no subsystems; reactions are grouped by the subsystem or pathway that their identifiers have in BiGG, VMH, KEGG or MetaCyc, so a group may be only a fragment of its pathway.

reaction | equation | compartment | EC | gene rule | PMID
Chloroacetaldehyde:NAD+ oxidoreductase | H2O + NAD + 2-Chloroethanal → NADH + 2 H+ + Chloroacetic acid | cytosol | 1.2.1.3 | - | -
trans-3-Chloro-2-propene-1-ol:NAD+ oxidoreductase | NAD + trans-3-Chloro-2-propene-1-ol ⇌ NADH + H+ + 3-Chloroallyl aldehyde | cytosol | 1.1.1.1 | - | -
rxn03552 | H2O + 3-Chloroallyl aldehyde → 3 H+ + trans-3-Chloroacrylic acid | cytosol | 1.2.1.3 | - | -
cis-3-Chloro-2-propene-1-ol:NAD+ oxidoreductase | NAD + cis-3-Chloro-2-propene-1-ol ⇌ NADH + H+ + cis-3-Chloroallyl aldehyde | cytosol | 1.1.1.1 | - | -
rxn06890 | H2O + cis-3-Chloroallyl aldehyde → 3 H+ + cis-3-Chloroacrylic acid | cytosol | 1.2.1.3 | - | -

Subsystem: Chloroalkane and chloroalkene degradation